One subsystem of filtered-Reactions.tbl (DriesClose/Validation-PaRMMoSaHN), a genome-scale metabolic model of an organism or community that the file does not name: 7 reactions and 3 genes.

1. L-Cysteine hydrogen-sulfide-lyase (deaminating; pyruvate-forming), EC 4.4.1.1, 4.2.1.15
   H2O + L-Cysteine → H+ + Pyruvate + NH3 + H2S  (cytosol)
   Genes: MAHDIM_00730 or MAHDIM_04655 or MAHDIM_11165

2. L-Cystine L-Cysteine-lyase (deaminating), EC 4.4.1.1, 4.2.1.15
   H2O + L-Cystine ⇌ Pyruvate + NH3 + Thiocysteine  (cytosol)
   Genes: MAHDIM_00730 or MAHDIM_04655 or MAHDIM_11165

3. Cystathionine L-homocysteine-lyase (deaminating), EC 4.4.1.13, 4.4.1.6, 4.4.1.8
   H2O + Cystathionine → Pyruvate + NH3 + Homocysteine  (cytosol)
   Genes: MAHDIM_00730 or MAHDIM_04655

4. Selenocystathionine L-homocysteine-lyase (deaminating), EC 4.4.1.13, 4.4.1.6, 4.4.1.8
   H2O + Selenocystathionine → Pyruvate + NH3 + Selenohomocysteine  (cytosol)
   Genes: MAHDIM_00730 or MAHDIM_04655

5. S-Alkyl-L-cysteine alkylthiol-lyase (deaminating), EC 4.4.1.13, 4.4.1.6, 4.4.1.8
   H2O + H+ + S-Alkyl-L-cysteine → Pyruvate + NH3 + Alkyl thiol  (cytosol)
   Genes: MAHDIM_00730 or MAHDIM_04655

6. RS-CH2-CH(NH3+)COO- thiol-lyase (deaminating), EC 4.4.1.13, 4.4.1.6, 4.4.1.8
   H2O + H+ + S-Aryl-L-cysteine → Pyruvate + NH3 + RSH  (cytosol)
   Genes: MAHDIM_00730 or MAHDIM_04655

7. L-cystathionine L-homocysteine-lyase (deaminating; pyruvate-forming), EC 4.4.1.13, 4.4.1.6, 4.4.1.8
   H2O + (2R)-2-azaniumyl-4-{[(2R)-2-azaniumyl-2-carboxylatoethyl]sulfanyl}butanoate → Pyruvate + NH3 + Homocysteine  (cytosol)
   Genes: MAHDIM_00730 or MAHDIM_04655

Subsystem: glucosinolate biosynthesis from phenylalanine